Pathway: Xylene degradation - Pseudomonas aeruginosa M18
KEGG pathway paf00622
Organism: Pseudomonas aeruginosa M18 (Prokaryotes > Bacteria > other Gammaproteobacteria > Pseudomonas)
Projected from a reference pathway through KEGG orthologs, so not all of it need apply to this organism.
Class: Metabolism > Xenobiotics biodegradation and metabolism

## Benzoate degradation, benzoate => catechol / methylbenzoate => methylcatechol (module M00551, complete in this genome)
1) Benzoate => (1R,6S)-1,6-Dihydroxycyclohexa-2,4-diene-1-carboxylate. Benzoate + NADH + H+ + Oxygen <=> (1R,6S)-1,6-Dihydroxycyclohexa-2,4-diene-1-carboxylate + NAD+ (R05621, EC 1.14.12.10). Catalysed by benzoate/toluate 1,2-dioxygenase subunit alpha: xylX (PAM18_2521); benzoate/toluate 1,2-dioxygenase subunit beta: xylY (PAM18_2522); benzoate/toluate 1,2-dioxygenase reductase component: xylZ (PAM18_2523).
2) (1R,6S)-1,6-Dihydroxycyclohexa-2,4-diene-1-carboxylate => Catechol. (1R,6S)-1,6-Dihydroxycyclohexa-2,4-diene-1-carboxylate + NAD+ <=> Catechol + NADH + CO2 + H+ (R00813, EC 1.3.1.25). Catalysed by dihydroxycyclohexadiene carboxylate dehydrogenase: benD (PAM18_2524).
3) New starting compound: Toluate => cis-1,2-Dihydroxy-4-methylcyclohexa-3,5-diene-1-carboxylate. Toluate + Oxygen + NADH + H+ <=> cis-1,2-Dihydroxy-4-methylcyclohexa-3,5-diene-1-carboxylate + NAD+ (R05290, EC 1.14.12.-). Catalysed by benzoate/toluate 1,2-dioxygenase subunit alpha: xylX; benzoate/toluate 1,2-dioxygenase subunit beta: xylY; benzoate/toluate 1,2-dioxygenase reductase component: xylZ.
4) cis-1,2-Dihydroxy-4-methylcyclohexa-3,5-diene-1-carboxylate => 4-Methylcatechol. cis-1,2-Dihydroxy-4-methylcyclohexa-3,5-diene-1-carboxylate + NAD+ <=> 4-Methylcatechol + CO2 + NADH + H+ (R05292, EC 1.3.1.67). Catalysed by dihydroxycyclohexadiene carboxylate dehydrogenase: benD.
5) New starting compound: o-Toluate => 1,2-Dihydroxy-6-methylcyclohexa-3,5-dienecarboxylate. o-Toluate + Oxygen + NADH + H+ <=> 1,2-Dihydroxy-6-methylcyclohexa-3,5-dienecarboxylate + NAD+ (R05428, EC 1.14.12.-). Catalysed by benzoate/toluate 1,2-dioxygenase subunit alpha: xylX; benzoate/toluate 1,2-dioxygenase subunit beta: xylY; benzoate/toluate 1,2-dioxygenase reductase component: xylZ.
6) 1,2-Dihydroxy-6-methylcyclohexa-3,5-dienecarboxylate => 2,3-Dihydroxytoluene. 1,2-Dihydroxy-6-methylcyclohexa-3,5-dienecarboxylate + NAD+ <=> 2,3-Dihydroxytoluene + NADH + CO2 + H+ (R05314, EC 1.3.1.68). Catalysed by dihydroxycyclohexadiene carboxylate dehydrogenase: benD.
7) New starting compound: m-Methylbenzoate => 1,6-Dihydroxy-5-methylcyclohexa-2,4-dienecarboxylate. m-Methylbenzoate + NADH + Oxygen + H+ <=> 1,6-Dihydroxy-5-methylcyclohexa-2,4-dienecarboxylate + NAD+ (R05665, EC 1.14.12.-). Catalysed by benzoate/toluate 1,2-dioxygenase subunit alpha: xylX; benzoate/toluate 1,2-dioxygenase subunit beta: xylY; benzoate/toluate 1,2-dioxygenase reductase component: xylZ.
8) 1,6-Dihydroxy-5-methylcyclohexa-2,4-dienecarboxylate => 2,3-Dihydroxytoluene. 1,6-Dihydroxy-5-methylcyclohexa-2,4-dienecarboxylate + NAD+ <=> 2,3-Dihydroxytoluene + CO2 + NADH + H+ (R05309, EC 1.3.1.-). Catalysed by dihydroxycyclohexadiene carboxylate dehydrogenase: benD.

## Further reactions
- p-Cumate => cis-2,3-Dihydroxy-2,3-dihydro-p-cumate. p-Cumate + Oxygen + NADH + H+ <=> cis-2,3-Dihydroxy-2,3-dihydro-p-cumate + NAD+ (R05247, EC 1.14.12.25). Catalysed by p-cumate 2,3-dioxygenase subunit alpha: PAM18_2960; p-cumate 2,3-dioxygenase subunit beta: PAM18_2958.
- 4-Hydroxy-2-oxopentanoate => Pyruvate + Acetaldehyde. Acetaldehyde + Pyruvate <=> 4-Hydroxy-2-oxopentanoate (R00750, EC 4.1.3.39). Catalysed by 4-hydroxy 2-oxovalerate aldolase: PAM18_3945.
- Toluate => cis-1,2-Dihydroxy-4-methylcyclohexa-3,5-diene-1-carboxylate. Toluate + Oxygen + NADPH + H+ <=> cis-1,2-Dihydroxy-4-methylcyclohexa-3,5-diene-1-carboxylate + NADP+ (R05291, EC 1.14.12.-). Catalysed by benzoate/toluate 1,2-dioxygenase subunit alpha: xylX; benzoate/toluate 1,2-dioxygenase subunit beta: xylY; benzoate/toluate 1,2-dioxygenase reductase component: xylZ.
- cis-1,2-Dihydroxy-4-methylcyclohexa-3,5-diene-1-carboxylate => 4-Methylcatechol. cis-1,2-Dihydroxy-4-methylcyclohexa-3,5-diene-1-carboxylate + NADP+ <=> 4-Methylcatechol + CO2 + NADPH + H+ (R05293, EC 1.3.1.67). Catalysed by dihydroxycyclohexadiene carboxylate dehydrogenase: benD.

## Modules complete in this genome
- Benzoate degradation, benzoate => catechol / methylbenzoate => methylcatechol (M00551)
